D-Alanine metabolism in Geobacter uraniireducens (strain Rf4)
Subsystem of Path2Models BMID000000140962, a genome-scale metabolic model of Geobacter uraniireducens (strain Rf4). It holds 2 reactions and 4 genes.
The model assigns no subsystems; reactions are grouped by the KEGG pathway of their KEGG reaction, so a group may be only a fragment of its pathway. Arrows are two-way because the pipeline did not curate directions.

reaction | equation | compartment | EC | gene rule | PMID
D-alanine:D-alanine ligase (ADP-forming) | H(+) + D-alanyl-D-alanine + ADP + phosphate <=> 2 D-alanine zwitterion + ATP | intracellular | 6.3.2.4 | Gura_3971 or MetaCyc_GI6A_4024_MONOMER | -
alanine racemase | D-alanine zwitterion <=> L-alanine zwitterion | intracellular | 5.1.1.1 | Gura_3850 or MetaCyc_GI6A_3902_MONOMER | -

Genes: Gura_3971, MetaCyc_GI6A_4024_MONOMER, Gura_3850, MetaCyc_GI6A_3902_MONOMER